Biosynthesis of 12-, 14- and 16-membered macrolides in Catenulispora acidiphila (strain DSM 44928 / NRRL B-24433 / NBRC 102108 / JCM 14897)
Subsystem of Path2Models BMID000000141740, a genome-scale metabolic model of Catenulispora acidiphila (strain DSM 44928 / NRRL B-24433 / NBRC 102108 / JCM 14897). It holds 2 reactions.
The model assigns no subsystems; reactions are grouped by the KEGG pathway of their KEGG reaction, so a group may be only a fragment of its pathway. Arrows are two-way because the pipeline did not curate directions.

1. dTDP-D-desosamine:3-O-mycarosylerythronolide-B 5-O-beta-D-desosaminyltransferase (MNXR59870_i), EC 2.4.1.278
   H(+) + dTDP + erythromycin D ⇌ dTDP-3-dimethylamino-3,4,6-trideoxy-alpha-D-glucose + 3-O-alpha-mycarosylerythronolide B  (intracellular)
   KEGG R05531

2. dTDP-L-mycarose:erythronolide-B 3-O-alpha-mycarosyltransferase (MNXR59869_i), EC 2.4.1.-
   H(+) + dTDP + 3-O-alpha-mycarosylerythronolide B ⇌ erythronolide B + dTDP-D-mycarose  (intracellular)
   KEGG R05530